Transport in an organism or community that the file does not name
Subsystem of 700097 (SBRG/Pseudomonas_putida_GEMs), a genome-scale metabolic model of an organism or community that the file does not name. It holds 52 reactions and 32 genes.
The model file names no subsystems; reactions are grouped by the subsystem or pathway that their identifiers have in BiGG, VMH, KEGG or MetaCyc, so a group may be only a fragment of its pathway.

reaction | equation | compartment | EC | gene rule | PMID
3OXOADPt_ex_: 3 oxoadipate transport e | 3-Oxoadipate [extracellular space] <=> 3-Oxoadipate [compartment p] | several | - | - | -
3OXOADPt_pp_: 3 oxoadipate MFS transporter | 3-Oxoadipate [compartment p] + H+ [compartment p] <=> 3-Oxoadipate [cytosol] + H+ [cytosol] | several | - | PP_1378 | -
3_4DHBZ1t_pp_: 3 4 dihidroxy benzoate reversible trasporter via proton symport | 3,4-Dihydroxybenzoate [compartment p] + H+ [compartment p] <=> 3,4-Dihydroxybenzoate [cytosol] + H+ [cytosol] | several | - | PP_1376 | -
AEPtpp: 2 aminoethylphosphonate outer membrane transporter periplasm | 2-Aminoethylphosphonate [extracellular space] <=> 2-Aminoethylphosphonate [compartment p] | several | - | - | -
CCPpp: Cytochrome c peroxidase | 2 Ferrocytochrome c [cytosol] + Hydrogen peroxide [compartment p] => 2 Ferricytochrome c [cytosol] + 2 H2O [compartment p] | several | 1.11.1.5 | PP_2943 or 31800_01461 or 31800_02760 or 12633_03837 or 12633_03841 | -
CHOLS_ex_: Choline sulfate transport difusion | Choline sulfate [extracellular space] <=> Choline sulfate [compartment p] | several | - | - | -
COtpp: CO transporter via diffusion | Carbon monoxide [cytosol] <=> Carbon monoxide [compartment p] | several | - | PP_s0001 | -
COtex: CO transporter via diffusion | Carbon monoxide [compartment p] <=> Carbon monoxide [extracellular space] | several | - | PP_s0001 | -
CUtpp: copper transport in via permease no H | Cu+ [compartment p] => Cu+ [cytosol] | several | - | - | -
DMETtex: D methionine transport via diffusion extracellular to periplasm | D-Methionine [extracellular space] <=> D-Methionine [compartment p] | several | - | - | -
DSBAO1: DsbA protein reoxidation reaction aerobic | Periplasmic protein disulfide isomerase I (reduced) [compartment p] + Ubiquinone-8 [cytosol] => Periplasmic protein disulfide isomerase I (oxidized) [compartment p] + Ubiquinol-8 [cytosol] | several | - | (PP_0127 and PP_0190) or (PP_0127 and PP_0809) | -
GLYabcpp: glycine transport via ABC system | ATP [cytosol] + Glycine [compartment p] + H2O [cytosol] => ADP [cytosol] + Glycine [cytosol] + H+ [cytosol] + Phosphate [cytosol] | several | - | PP_1297 and PP_1299 and PP_1300 and PP_1298 | -
PPItex: Diphosphate transporter periplasm | Diphosphate [extracellular space] <=> Diphosphate [compartment p] | several | - | PP_0037 | -
UHBZ1t_pp_: 4 hydroxy benzoate reversible transport via proton symport periplasm | 4-Hydroxybenzoate [compartment p] + H+ [compartment p] <=> 4-Hydroxybenzoate [cytosol] + H+ [cytosol] | several | - | PP_1376 | -
TAURabc: Taurine transport via ABC system | ATP [cytosol] + H2O [cytosol] + Taurine [extracellular space] => ADP [cytosol] + H+ [cytosol] + Phosphate [cytosol] + Taurine [cytosol] | several | 3.6.3.36 | PP_0209 or PP_0232 | -
PIabc: Phosphate transport via ABC system | ATP [cytosol] + H2O [cytosol] + Phosphate [extracellular space] => ADP [cytosol] + H+ [cytosol] + 2 Phosphate [cytosol] | several | 3.6.3.27 | PP_2659 or PP_5326 | -
PTRCabc: Putrescine transport via ABC system | ATP [cytosol] + H2O [cytosol] + Putrescine [extracellular space] => ADP [cytosol] + H+ [cytosol] + Phosphate [cytosol] + Putrescine [cytosol] | several | 3.6.3.31 | PP_0411 or PP_1484 or PP_1722 or PP_3817 or PP_5179 | -
HEMEti: Heme transport via ABC system | ATP [cytosol] + H2O [cytosol] + Protoheme [extracellular space] => ADP [cytosol] + H+ [cytosol] + Protoheme [cytosol] + Phosphate [cytosol] | several | 3.6.3.41 | PP_4327 | -
MOBDabc: Molybdate transport via ABC system | ATP [cytosol] + H2O [cytosol] + Molybdate [extracellular space] => ADP [cytosol] + H+ [cytosol] + Molybdate [cytosol] + Phosphate [cytosol] | several | 3.6.3.29 | PP_3830 | -
SULabc: Sulfate transport via ABC system | ATP [cytosol] + H2O [cytosol] + Sulfate [extracellular space] => ADP [cytosol] + H+ [cytosol] + Phosphate [cytosol] + Sulfate [cytosol] | several | 3.6.3.25 | PP_5168 or PP_5137 | -
2obut_Transport | 2_Oxobutanoate [extracellular space] => 2-Oxobutanoate [cytosol] | several | - | - | - Closed in the default model.
f6p_Transport | D Fructose 6 phosphate [extracellular space] => D-Fructose 6-phosphate [cytosol] | several | - | - | - Closed in the default model.
g1p_Transport | D Glucose 1 phosphate [extracellular space] => D-Glucose 1-phosphate [cytosol] | several | - | - | - Closed in the default model.
g6p_Transport | D Glucose 6 phosphate [extracellular space] => D-Glucose 6-phosphate [cytosol] | several | - | - | - Closed in the default model.
glx_Transport | Glyoxylate [extracellular space] => Glyoxylate [cytosol] | several | - | - | - Closed in the default model.
malt_Transport | Maltose [extracellular space] => Maltose [cytosol] | several | - | - | - Closed in the default model.
malttr_Transport | Maltotriose [extracellular space] => Maltotriose [cytosol] | several | - | - | -
thymd_Transport | Thymidine [extracellular space] => Thymidine [cytosol] | several | - | - | -
tre_Transport | Trehalose [extracellular space] => Trehalose [cytosol] | several | - | - | - Closed in the default model.
inost_Transport | myo_Inositol [extracellular space] => Myo-Inositol [cytosol] | several | - | - | -
lcts_Transport | Lactose [extracellular space] => Lactose [cytosol] | several | - | - | -
citac_Transport | Citraconate [extracellular space] => Citraconate [cytosol] | several | - | - | - Closed in the default model.
citm_Transport | Citramalate [extracellular space] => Citramalate [cytosol] | several | - | - | - Closed in the default model.
asp__D_Transport | D-Aspartate [extracellular space] => D-Aspartate [cytosol] | several | - | - | - Closed in the default model.
h4but_Transport | 4-hydroxybutyrate [extracellular space] => 4-hydroxybutyrate [cytosol] | several | - | - | - Closed in the default model.
DEXTRINt2: Dextrin transport in via proton symport | Dextrin [extracellular space] + H+ [extracellular space] => Dextrin [cytosol] + H+ [cytosol] | several | - | - | - Closed in the default model.
tartr__M_Transport | Meso Tartaric acid [extracellular space] => Meso Tartaric acid [cytosol] | several | - | - | -
malon_Transport | Malonate [extracellular space] => Malonate [cytosol] | several | - | - | -
TCBt2ex: Tricarballylate transport into periplasm | Tricarballylate [extracellular space] => Tricarballylate [compartment p] | several | - | - | - Closed in the default model.
TCBt2pp: Tricarballylate transport in via proton symport | H+ [compartment p] + Tricarballylate [compartment p] => H+ [cytosol] + Tricarballylate [cytosol] | several | - | CitA [STM0689] | -
ALAGLYtr: Dipeptide transport via ABC system ala-gly | L-alanylglycine [extracellular space] + ATP [cytosol] + H2O [cytosol] => ADP [cytosol] + L-alanylglycine [cytosol] + H+ [cytosol] + Phosphate [cytosol] | several | - | USA300HOU_RS03930 | - Closed in the default model.
DIPEPabc13: Dipeptide transport via ABC system  gly asp | ATP [cytosol] + Gly asp L [extracellular space] + H2O [cytosol] => ADP [cytosol] + Gly asp L [cytosol] + H+ [cytosol] + Phosphate [cytosol] | several | - | USA300HOU_RS03930 | - Closed in the default model.
DIPEPabc10: Dipeptide transport via ABC system  gly glu | ATP [cytosol] + Gly glu L [extracellular space] + H2O [cytosol] => ADP [cytosol] + Gly glu L [cytosol] + H+ [cytosol] + Phosphate [cytosol] | several | - | USA300HOU_RS03930 | - Closed in the default model.
ad_Transport | acetamide [extracellular space] => Acetamide [cytosol] | several | - | - | -
cellb_Transport | Cellobiose [extracellular space] => Cellobiose [cytosol] | several | - | - | -
melib_Transport | Melibiose [extracellular space] => Melibiose [cytosol] | several | - | - | -
glyc2p_Transport | Glycerol 2 phosphate [extracellular space] => Glycerol 2-phosphate [cytosol] | several | - | - | - Closed in the default model.
acglu_Transport | N AcetylL glutamate [extracellular space] => N-Acetyl-L-glutamate [cytosol] | several | - | - | - Closed in the default model.
DIPEPabc14: Dipeptide transport via ABC system  gly pro L | ATP [cytosol] + Gly pro L [extracellular space] + H2O [cytosol] <=> ADP [cytosol] + Gly pro L [cytosol] + H+ [cytosol] + Phosphate [cytosol] | several | - | - | -
QUINtex: Quinate transport via diffusion extracellular to periplasm | Quinate [extracellular space] <=> Quinate [compartment p] | several | - | oprB-III [PP_3570] | -
4HOXPACDtpp: 4 hydroxyphenylacetaldehyde transport | 4-Hydroxyphenylacetaldehyde [compartment p] => 4-Hydroxyphenylacetaldehyde [cytosol] | several | - | - | -
3HOXPACtex: 3-Hydroxylphenylacetic acid transport via diffusion (extra-organism to periplasm) | 3-Hydroxyphenylacetic acid [extracellular space] <=> 3-Hydroxyphenylacetic acid [compartment p] | several | - | - | -